AGORA2 Staphylococcus epidermidis NIHLM008: Glycerophospholipid metabolism (part 1 of 2)
Organism: Staphylococcus epidermidis NIHLM008
179 reactions and 70 genes.

reaction | equation | compartment | EC | gene rule | PMID
14-methyl-hexa-decanoyl-ACP[acyl-carrier-protein] transferase | 14-methyl-hexa-decanoyl-ACP + CoA <=> acyl carrier protein + fa12coa,Anteiso-C17:0 CoA Anteisoheptadecanoyl-CoA | cytosol | 2.3.1.180 | HMPREF9977_RS08295 or WP_001830062.1 | -
2-methylbutanoyl-CoA[acyl-carrier-protein] transferase | 2-methylbutanoyl-CoA(4-) + acyl carrier protein <=> 2-methylbutanoyl-ACP,2-methylbutyryl-ACP + CoA | cytosol | 2.3.1.180 | HMPREF9977_RS08295 or WP_001830062.1 | -
12-methyl-tetra-decanoyl-ACP[acyl-carrier-protein] transferase | 12-methyl-tetra-decanoyl-ACP + CoA <=> acyl carrier protein + fa4coa,Anteiso-C15:0 CoA Anteisopentadecanoyl-CoA | cytosol | 2.3.1.180 | HMPREF9977_RS08295 or WP_001830062.1 | -
2-methylpropionyl-CoA[acyl-carrier-protein] transferase | acyl carrier protein + isobutyryl-CoA(4-) <=> 2-methylpropionyl-ACP,isobutyryl-ACP + CoA | cytosol | 2.3.1.180 | WP_001830062.1 or HMPREF9977_RS08295 | -
14-methyl-pentadecanoyl-ACP[acyl-carrier-protein] transferase | 14-methyl-pentadecanoyl-ACP + CoA <=> acyl carrier protein + fa6coa,Iso-C16:0 CoA Isohexadecanoyl-CoA | cytosol | 2.3.1.180 | WP_001830062.1 or HMPREF9977_RS08295 | -
15-methyl-hexa-decanoyl-ACP[acyl-carrier-protein] transferase | 15-methyl-hexa-decanoyl-ACP + CoA <=> acyl carrier protein + fa11coa, Iso-C17:0 CoA Isoheptadecanoyl-CoA | cytosol | 2.3.1.180 | WP_001830062.1 or HMPREF9977_RS08295 | -
13-methyl-tetra-decanoyl-ACP[acyl-carrier-protein] transferase | 13-methyl-tetra-decanoyl-ACP + CoA <=> acyl carrier protein + fa3coa,Iso-C15:0 CoA Isopentadecanoyl-CoA | cytosol | 2.3.1.180 | WP_001830062.1 or HMPREF9977_RS08295 | -
12-methyl-tridecanoyl-ACP[acyl-carrier-protein] transferase | 12-methyl-tridecanoyl-ACP + CoA <=> acyl carrier protein + fa1coa,Iso-C14:0 CoA Isotetradecanoyl-CoA | cytosol | 2.3.1.180 | WP_001830062.1 or HMPREF9977_RS08295 | -
3-methylbutanoyl-CoA[acyl-carrier-protein] transferase | acyl carrier protein + Isovaleryl-CoA <=> 3-methylbutanoyl-ACP,isovaleryl-ACP + CoA | cytosol | 2.3.1.180 | HMPREF9977_RS08295 or WP_001830062.1 | -
hexadecanoyl-ACP[acyl-carrier-protein] transferase | CoA + Palmitoyl-ACP (n-C16:0ACP) <=> acyl carrier protein + Palmitoyl-CoA (n-C16:0CoA) | cytosol | 2.3.1.180 | HMPREF9977_RS08295 or WP_001830062.1 | -
stearyl-ACP[acyl-carrier-protein] transferase | CoA + Octadecanoyl-ACP (n-C18:0ACP) <=> acyl carrier protein + Stearoyl-CoA (n-C18:0CoA) | cytosol | 2.3.1.180 | WP_001830062.1 or HMPREF9977_RS08295 | -
tetradecanoyl-ACP[acyl-carrier-protein] transferase | CoA + Myristoyl-ACP (n-C14:0ACP) <=> acyl carrier protein + Tetradecanoyl-CoA (n-C14:0CoA) | cytosol | 2.3.1.180 | WP_001830062.1 or HMPREF9977_RS08295 | -
myristoyl-1-acylglycerol-3-phosphate O-acyltransferase | 1-tetradecanoyl-sn-glycerol 3-phosphate + Tetradecanoyl-CoA (n-C14:0CoA) => CoA + 1,2-ditetradecanoyl-sn-glycerol 3-phosphate | cytosol | 2.3.1.51 | HMPREF9977_RS10660 or WP_002502329.1 | -
CDP-diacylglycerol synthetase (n-C14:0) | CTP + H+ + 1,2-ditetradecanoyl-sn-glycerol 3-phosphate => CDP-1,2-ditetradecanoylglycerol + Diphosphate | cytosol | 2.7.7.41 | HMPREF9977_RS08445 or EQW00_RS07940 | -
Phosphatidylglycerol synthase (n-C14:0) | CDP-1,2-ditetradecanoylglycerol + Glycerol 3-phosphate => CMP + H+ + Phosphatidylglycerophosphate (ditetradecanoyl, n-C14:0) | cytosol | 2.7.8.5 | HMPREF9977_RS08555 or pgsA | -
stearoyl-1-acylglycerol-3-phosphate O-acyltransferase | 1-octadecanoyl-sn-glycerol 3-phosphate + Stearoyl-CoA (n-C18:0CoA) => CoA + 1,2-dioctadecanoyl-sn-glycerol 3-phosphate | cytosol | 2.3.1.51 | HMPREF9977_RS10660 or WP_002502329.1 | -
CDP-diacylglycerol synthetase (n-C18:0) | CTP + H+ + 1,2-dioctadecanoyl-sn-glycerol 3-phosphate => CDP-1,2-dioctadecanoylglycerol + Diphosphate | cytosol | 2.7.7.41 | HMPREF9977_RS08445 or EQW00_RS07940 | -
Phosphatidylglycerol synthase (n-C18:0) | CDP-1,2-dioctadecanoylglycerol + Glycerol 3-phosphate => CMP + H+ + Phosphatidylglycerophosphate (dioctadecanoyl, n-C18:0) | cytosol | 2.7.8.5 | HMPREF9977_RS08555 or pgsA | -
phosphatidylglycerol phosphate phosphatase (n-C18:0) | H2O + Phosphatidylglycerophosphate (dioctadecanoyl, n-C18:0) => Phosphatidylglycerol (dioctadecanoyl, n-C18:0) + phosphate | cytosol | 3.1.3.27 | - | -
stearoyl-cardiolipin synthase | 2 Phosphatidylglycerol (dioctadecanoyl, n-C18:0) <=> cardiolipin (tetraoctadecanoyl, n-C18:0) + Glycerol | cytosol | 2.7.8.- | HMPREF9977_RS01370 or HMPREF9977_RS08730 | -
myristoyl-cardiolipin synthase | 2 Phosphatidylglycerol (ditetradecanoyl, n-C14:0) <=> cardiolipin (tetratetradecanoyl, n-C14:0) + Glycerol | cytosol | 2.7.8.- | HMPREF9977_RS08730 or HMPREF9977_RS01370 | -
palmitoyl-cardiolipin synthase | 2 Phosphatidylglycerol (dihexadecanoyl, n-C16:0) <=> cardiolipin (tetrahexadecanoyl, n-C16:0) + Glycerol | cytosol | 2.7.8.- | HMPREF9977_RS01370 or HMPREF9977_RS08730 | -
anteisopentadecanoyl-cardiolipin synthase | 2 Phosphatidylglycerol (12-methyl-tetradecanoyl, anteiso-C15) <=> cardiolipin (12-methyl-tetradecanoyl, anteiso-C15) + Glycerol | cytosol | 2.7.8.- | HMPREF9977_RS01370 or HMPREF9977_RS08730 | -
anteisoheptadecanoyl-cardiolipin synthase | 2 Phosphatidylglycerol (14-methyl-hexadecanoyl, anteiso-C17) <=> cardiolipin (14-methyl-hexadecanoyl, anteiso-C17) + Glycerol | cytosol | 2.7.8.- | HMPREF9977_RS01370 or HMPREF9977_RS08730 | -
isotetradecanoyl-cardiolipin synthase | 2 Phosphatidylglycerol (12-methyltridecanoyl, iso-C14) <=> cardiolipin (12-methyl-tridecanoyl, iso-C14) + Glycerol | cytosol | 2.7.8.- | HMPREF9977_RS01370 or HMPREF9977_RS08730 | -
isopentadecanoyl-cardiolipin synthase | 2 Phosphatidylglycerol (13-methyltetradecanoyl, iso-C15) <=> cardiolipin (13-methyl-tetradecanoyl, iso-C15) + Glycerol | cytosol | 2.7.8.- | HMPREF9977_RS08730 or HMPREF9977_RS01370 | -
isohexadecanoyl-cardiolipin synthase | 2 Phosphatidylglycerol (14-methylpentadecanoyl, iso-C16) <=> cardiolipin (14-methyl-pentadecanoyl, iso-C16) + Glycerol | cytosol | 2.7.8.- | HMPREF9977_RS08730 or HMPREF9977_RS01370 | -
isoheptadecanoyl-cardiolipin synthase | 2 Phosphatidylglycerol (15-methyl-hexadecanoyl, iso-C17) <=> cardiolipin (15-methyl-hexadecanoyl, iso-C17) + Glycerol | cytosol | 2.7.8.- | HMPREF9977_RS08730 or HMPREF9977_RS01370 | -
cardiolipin synthase | 2 Phosphatidylglycerol <=> cardiolipin + Glycerol | cytosol | - | WP_002485425.1 or WP_002469217.1 | -
Glycerol dehydrogenase | Glycerol + NAD+ => glycerone + H+ + NADH | cytosol | 1.1.1.6 | (EQW00_RS01175 or HMPREF9977_RS02740) or (HMPREF9977_RS02740 or EQW00_RS01175) | -
Glycerol Kinase | ATP + Glycerol => ADP + Glycerol 3-phosphate + H+ | cytosol | 2.7.1.30 | HMPREF9977_RS08640 or glpK | -
glycerol-3-phosphate acyltransferase (C12:0) | Dodecanoyl-ACP (n-C12:0ACP) + Glycerol 3-phosphate => 1-acyl-sn-glycerol 3-phosphate(2-) + acyl carrier protein | cytosol | 2.3.1.15 | plsY or (HMPREF9977_RS08290 and HMPREF9977_RS08910) | -
1-tetradecanoyl-sn-glycerol 3-phosphate O-acyltransferase (n-C12:0) | 1-acyl-sn-glycerol 3-phosphate(2-) + Dodecanoyl-ACP (n-C12:0ACP) => acyl carrier protein + 1,2-didodecanoyl-sn-glycerol 3-phosphate | cytosol | 2.3.1.51 | WP_002502329.1 or HMPREF9977_RS10660 | -
CDP-diacylglycerol synthetase (n-C12:0) | CTP + H+ + 1,2-didodecanoyl-sn-glycerol 3-phosphate => CDP-1,2-didodecanoylglycerol + Diphosphate | cytosol | 2.7.7.41 | HMPREF9977_RS08445 or EQW00_RS07940 | -
Phosphatidylglycerol synthase (n-C12:0) | CDP-1,2-didodecanoylglycerol + Glycerol 3-phosphate => CMP + H+ + Phosphatidylglycerophosphate (didodecanoyl, n-C12:0) | cytosol | 2.7.8.5 | HMPREF9977_RS08555 or pgsA | -
Lysophospholipase L1 (2-acylglycerophosphotidate, n-C12:0) | 1-acyl-sn-glycerol 3-phosphate(2-) + H2O => laurate + Glycerol 3-phosphate + H+ | cytosol | 3.1.1.5 | HMPREF9977_RS02370 or WP_000558975.1 or HMPREF9977_RS08650 or EQW00_RS05520 or EQW00_RS07735 or HMPREF9977_RS10815 | -
glycerol-3-phosphate acyltransferase (C14:0) | Glycerol 3-phosphate + Myristoyl-ACP (n-C14:0ACP) => 1-tetradecanoyl-sn-glycerol 3-phosphate + acyl carrier protein | cytosol | 2.3.1.15 | plsY or (HMPREF9977_RS08910 and HMPREF9977_RS08290) | -
1-tetradecanoyl-sn-glycerol 3-phosphate O-acyltransferase (n-C14:0) | 1-tetradecanoyl-sn-glycerol 3-phosphate + Myristoyl-ACP (n-C14:0ACP) => acyl carrier protein + 1,2-ditetradecanoyl-sn-glycerol 3-phosphate | cytosol | 2.3.1.51 | HMPREF9977_RS10660 or WP_002502329.1 | -
Lysophospholipase L1 (2-acylglycerophosphotidate, n-C14:0) | 1-tetradecanoyl-sn-glycerol 3-phosphate + H2O => Glycerol 3-phosphate + H+ + tetradecanoate (n-C14:0) | cytosol | 3.1.1.5 | HMPREF9977_RS02370 or WP_000558975.1 or HMPREF9977_RS08650 or EQW00_RS05520 or HMPREF9977_RS10815 or EQW00_RS07735 | -
glycerol-3-phosphate acyltransferase (C14:1) | Glycerol 3-phosphate + cis-tetradec-7-enoyl-[acyl-carrier protein] (n-C14:1) => 1-tetradec-7-enoyl-sn-glycerol 3-phosphate + acyl carrier protein | cytosol | 2.3.1.15 | plsY or (HMPREF9977_RS08290 and HMPREF9977_RS08910) | -
1-tetradec-7-enoyl-sn-glycerol 3-phosphate O-acyltransferase (n-C14:1) | 1-tetradec-7-enoyl-sn-glycerol 3-phosphate + cis-tetradec-7-enoyl-[acyl-carrier protein] (n-C14:1) => acyl carrier protein + 1,2-ditetradec-7-enoyl-sn-glycerol 3-phosphate | cytosol | 2.3.1.51 | WP_002502329.1 or HMPREF9977_RS10660 | -
CDP-diacylglycerol synthetase (n-C14:1) | CTP + H+ + 1,2-ditetradec-7-enoyl-sn-glycerol 3-phosphate => CDP-1,2-ditetradec-7-enoylglycerol + Diphosphate | cytosol | 2.7.7.41 | HMPREF9977_RS08445 or EQW00_RS07940 | -
Phosphatidylglycerol synthase (n-C14:1) | CDP-1,2-ditetradec-7-enoylglycerol + Glycerol 3-phosphate => CMP + H+ + Phosphatidylglycerophosphate (ditetradec-7-enoyl, n-C14:1) | cytosol | 2.7.8.5 | pgsA or HMPREF9977_RS08555 | -
Lysophospholipase L1 (2-acylglycerophosphotidate, n-C14:1) | 1-tetradec-7-enoyl-sn-glycerol 3-phosphate + H2O => Glycerol 3-phosphate + H+ + tetradecenoate (n-C14:1) | cytosol | 3.1.1.5 | EQW00_RS07735 or HMPREF9977_RS10815 or EQW00_RS05520 or HMPREF9977_RS08650 or HMPREF9977_RS02370 or WP_000558975.1 | -
glycerol-3-phosphate acyltransferase (C16:0) | Glycerol 3-phosphate + Palmitoyl-ACP (n-C16:0ACP) => 1-hexadecanoyl-sn-glycerol 3-phosphate + acyl carrier protein | cytosol | 2.3.1.15 | plsY or (HMPREF9977_RS08290 and HMPREF9977_RS08910) | -
palmitoyl-1-acylglycerol-3-phosphate O-acyltransferase | 1-hexadecanoyl-sn-glycerol 3-phosphate + Palmitoyl-CoA (n-C16:0CoA) => CoA + 1,2-dihexadecanoyl-sn-glycerol 3-phosphate | cytosol | 2.3.1.51 | WP_002502329.1 or HMPREF9977_RS10660 | -
CDP-diacylglycerol synthetase (n-C16:0) | CTP + H+ + 1,2-dihexadecanoyl-sn-glycerol 3-phosphate => CDP-1,2-dihexadecanoylglycerol + Diphosphate | cytosol | 2.7.7.41 | EQW00_RS07940 or HMPREF9977_RS08445 | -
Phosphatidylglycerol synthase (n-C16:0) | CDP-1,2-dihexadecanoylglycerol + Glycerol 3-phosphate => CMP + H+ + Phosphatidylglycerophosphate (dihexadecanoyl, n-C16:0) | cytosol | 2.7.8.5 | pgsA or HMPREF9977_RS08555 | -
1-hexadecanoyl-sn-glycerol 3-phosphate O-acyltransferase (n-C16:0) | 1-hexadecanoyl-sn-glycerol 3-phosphate + Palmitoyl-ACP (n-C16:0ACP) => acyl carrier protein + 1,2-dihexadecanoyl-sn-glycerol 3-phosphate | cytosol | 2.3.1.51 | WP_002502329.1 or HMPREF9977_RS10660 | -
Lysophospholipase L1 (2-acylglycerophosphotidate, n-C16:0) | 1-hexadecanoyl-sn-glycerol 3-phosphate + H2O => Glycerol 3-phosphate + H+ + Hexadecanoate (n-C16:0) | cytosol | 3.1.1.5 | HMPREF9977_RS02370 or WP_000558975.1 or HMPREF9977_RS08650 or EQW00_RS05520 or HMPREF9977_RS10815 or EQW00_RS07735 | -
glycerol-3-phosphate acyltransferase (C16:1) | Glycerol 3-phosphate + cis-hexadec-9-enoyl-[acyl-carrier protein] (n-C16:1) => 1-hexadec-9-enoyl-sn-glycerol 3-phosphate + acyl carrier protein | cytosol | 2.3.1.15 | plsY or (HMPREF9977_RS08290 and HMPREF9977_RS08910) | -
1-hexadec-7-enoyl-sn-glycerol 3-phosphate O-acyltransferase (n-C16:1) | 1-hexadec-9-enoyl-sn-glycerol 3-phosphate + cis-hexadec-9-enoyl-[acyl-carrier protein] (n-C16:1) => acyl carrier protein + 1,2-dihexadec-9-enoyl-sn-glycerol 3-phosphate | cytosol | 2.3.1.51 | HMPREF9977_RS10660 or WP_002502329.1 | -
CDP-diacylglycerol synthetase (n-C16:1) | CTP + H+ + 1,2-dihexadec-9-enoyl-sn-glycerol 3-phosphate => CDP-1,2-dihexadec-9-enoylglycerol + Diphosphate | cytosol | 2.7.7.41 | EQW00_RS07940 or HMPREF9977_RS08445 | -
Phosphatidylglycerol synthase (n-C16:1) | CDP-1,2-dihexadec-9-enoylglycerol + Glycerol 3-phosphate => CMP + H+ + Phosphatidylglycerophosphate (dihexadec-9-enoyl, n-C16:1) | cytosol | 2.7.8.5 | pgsA or HMPREF9977_RS08555 | -
Lysophospholipase L1 (2-acylglycerophosphotidate, n-C16:1) | 1-hexadec-9-enoyl-sn-glycerol 3-phosphate + H2O => Glycerol 3-phosphate + H+ + Hexadecenoate (n-C16:1) | cytosol | 3.1.1.5 | EQW00_RS05520 or HMPREF9977_RS08650 or WP_000558975.1 or HMPREF9977_RS02370 or HMPREF9977_RS10815 or EQW00_RS07735 | -
glycerol-3-phosphate acyltransferase (C18:0) | Glycerol 3-phosphate + Octadecanoyl-ACP (n-C18:0ACP) => 1-octadecanoyl-sn-glycerol 3-phosphate + acyl carrier protein | cytosol | 2.3.1.15 | plsY or (HMPREF9977_RS08290 and HMPREF9977_RS08910) | -
1-octadecanoyl-sn-glycerol 3-phosphate O-acyltransferase (n-C18:0) | 1-octadecanoyl-sn-glycerol 3-phosphate + Octadecanoyl-ACP (n-C18:0ACP) => acyl carrier protein + 1,2-dioctadecanoyl-sn-glycerol 3-phosphate | cytosol | 2.3.1.51 | HMPREF9977_RS10660 or WP_002502329.1 | -
Phosphatidate phosphatase (n-C18:0) | H2O + 1,2-dioctadecanoyl-sn-glycerol 3-phosphate => 1,2-Diacyl-sn-glycerol (dioctadecanoyl, n-C18:0) + phosphate | cytosol | 3.1.3.4 | - | -
diacylglycerol kinase (n-C18:0) | 1,2-Diacyl-sn-glycerol (dioctadecanoyl, n-C18:0) + ATP => ADP + H+ + 1,2-dioctadecanoyl-sn-glycerol 3-phosphate | cytosol | 2.7.1.107 | HMPREF9977_RS09945 or WP_001830377.1 or EQW00_RS06400 | -
Lysophospholipase L1 (2-acylglycerophosphotidate, n-C18:0) | 1-octadecanoyl-sn-glycerol 3-phosphate + H2O => Glycerol 3-phosphate + H+ + octadecanoate (n-C18:0) | cytosol | 3.1.1.5 | HMPREF9977_RS10815 or EQW00_RS07735 or EQW00_RS05520 or HMPREF9977_RS08650 or HMPREF9977_RS02370 or WP_000558975.1 | -
glycerol-3-phosphate acyltransferase (C18:1) | Glycerol 3-phosphate + cis-octadec-11-enoyl-[acyl-carrier protein] (n-C18:1) => 1-octadec-11-enoyl-sn-glycerol 3-phosphate + acyl carrier protein | cytosol | 2.3.1.15 | plsY or (HMPREF9977_RS08290 and HMPREF9977_RS08910) | -
1-octadec-7-enoyl-sn-glycerol 3-phosphate O-acyltransferase (n-C18:1) | 1-octadec-11-enoyl-sn-glycerol 3-phosphate + cis-octadec-11-enoyl-[acyl-carrier protein] (n-C18:1) => acyl carrier protein + 1,2-dioctadec-11-enoyl-sn-glycerol 3-phosphate | cytosol | 2.3.1.51 | HMPREF9977_RS10660 or WP_002502329.1 | -
CDP-diacylglycerol synthetase (n-C18:1) | CTP + H+ + 1,2-dioctadec-11-enoyl-sn-glycerol 3-phosphate => CDP-1,2-dioctadec-11-enoylglycerol + Diphosphate | cytosol | 2.7.7.41 | HMPREF9977_RS08445 or EQW00_RS07940 | -
Phosphatidylglycerol synthase (n-C18:1) | CDP-1,2-dioctadec-11-enoylglycerol + Glycerol 3-phosphate => CMP + H+ + Phosphatidylglycerophosphate (dioctadec-11-enoyl, n-C18:1) | cytosol | 2.7.8.5 | HMPREF9977_RS08555 or pgsA | -
Lysophospholipase L1 (2-acylglycerophosphotidate, n-C18:1) | 1-octadec-11-enoyl-sn-glycerol 3-phosphate + H2O => Glycerol 3-phosphate + H+ + octadecenoate (n-C18:1) | cytosol | 3.1.1.5 | HMPREF9977_RS08650 or EQW00_RS05520 or WP_000558975.1 or HMPREF9977_RS02370 or EQW00_RS07735 or HMPREF9977_RS10815 | -
anteisopentadecanoyl-glycerol-3-phosphate O-acyltransferase | fa4coa,Anteiso-C15:0 CoA Anteisopentadecanoyl-CoA + Glycerol 3-phosphate + H+ => 1-anteisopentadecanoyl-sn-glycerol 3-phosphate (12-methyl-tetradecanoyl, anteiso-C15) + CoA | cytosol | 2.3.1.15 | plsY or (HMPREF9977_RS08910 and HMPREF9977_RS08290) | -
anteisopentadecanoyl-1-acylglycerol-3-phosphate O-acyltransferase | 1-anteisopentadecanoyl-sn-glycerol 3-phosphate (12-methyl-tetradecanoyl, anteiso-C15) + fa4coa,Anteiso-C15:0 CoA Anteisopentadecanoyl-CoA => CoA + H+ + 1,2-dianteisopentadecanoyl-sn-glycerol 3-phosphate (12-methyl-tetradecanoyl, anteiso-C15) | cytosol | 2.3.1.51 | HMPREF9977_RS10660 or WP_002502329.1 | -
anteisopentadecanoyl-phosphatidate cytidylyltransferase | CTP + H+ + 1,2-dianteisopentadecanoyl-sn-glycerol 3-phosphate (12-methyl-tetradecanoyl, anteiso-C15) => CDP-1,2-dianteisopentadecanoylglycerol (12-methyl-tetradecanoyl, anteiso-C15) + Diphosphate | cytosol | 2.7.7.41 | EQW00_RS07940 or HMPREF9977_RS08445 | -
anteisopentadecanoyl-CDPdiacylglycerolsn-glycerol-3-phosphate 3-phosphatidyltransferase | CDP-1,2-dianteisopentadecanoylglycerol (12-methyl-tetradecanoyl, anteiso-C15) + Glycerol 3-phosphate => CMP + H+ + Phosphatidylglycerophosphate (12-methyl-tetradecanoyl, anteiso-C15) | cytosol | 2.7.8.5 | HMPREF9977_RS08555 or pgsA | -
anteisoheptadecanoyl-glycerol-3-phosphate O-acyltransferase | fa12coa,Anteiso-C17:0 CoA Anteisoheptadecanoyl-CoA + Glycerol 3-phosphate => 1-anteisoheptadecanoyl-sn-glycerol 3-phosphate (14-methyl-hexadecanoyl, anteiso-C17) + CoA | cytosol | 2.3.1.15 | plsY or (HMPREF9977_RS08290 and HMPREF9977_RS08910) | -
anteisoheptadecanoyl-1-acylglycerol-3-phosphate O-acyltransferase | 1-anteisoheptadecanoyl-sn-glycerol 3-phosphate (14-methyl-hexadecanoyl, anteiso-C17) + fa12coa,Anteiso-C17:0 CoA Anteisoheptadecanoyl-CoA => CoA + 1,2-dianteisoheptadecanoyl-sn-glycerol 3-phosphate (14-methyl-hexadecanoyl, anteiso-C17) | cytosol | 2.3.1.51 | WP_002502329.1 or HMPREF9977_RS10660 | -
anteisoheptadecanoyl-phosphatidate cytidylyltransferase | CTP + H+ + 1,2-dianteisoheptadecanoyl-sn-glycerol 3-phosphate (14-methyl-hexadecanoyl, anteiso-C17) => CDP-1,2-dianteisoheptadecanoylglycerol (14-methyl-hexadecanoyl, anteiso-C17) + Diphosphate | cytosol | 2.7.7.41 | HMPREF9977_RS08445 or EQW00_RS07940 | -
anteisoheptadecanoyl-CDPdiacylglycerolsn-glycerol-3-phosphate 3-phosphatidyltransferase | CDP-1,2-dianteisoheptadecanoylglycerol (14-methyl-hexadecanoyl, anteiso-C17) + Glycerol 3-phosphate => CMP + H+ + Phosphatidylglycerophosphate (14-methyl-hexadecanoyl, anteiso-C17) | cytosol | 2.7.8.5 | HMPREF9977_RS08555 or pgsA | -
anteisoheptadecanoyl-Phosphatidylglycerophosphate phosphohydrolase | H2O + Phosphatidylglycerophosphate (14-methyl-hexadecanoyl, anteiso-C17) => Phosphatidylglycerol (14-methyl-hexadecanoyl, anteiso-C17) + phosphate | cytosol | 3.1.3.27 | - | -
anteisoheptadecanoyl-CDPdiacylglycerol-serine O-phosphatidyltransferase | CDP-1,2-dianteisoheptadecanoylglycerol (14-methyl-hexadecanoyl, anteiso-C17) + L-serine => CMP + H+ + Phosphatidylserine (14-methyl-hexadecanoyl, anteiso-C17) | cytosol | 2.7.8.8 | - | -
anteisoheptadecanoyl-phosphatidylserine decarboxylase | H+ + Phosphatidylserine (14-methyl-hexadecanoyl, anteiso-C17) => CO2 + Phosphatidylethanolamine (14-methyl-hexadecanoyl, anteiso-C17) | cytosol | 4.1.1.65 | - | -
anteisoheptadecanoyl-phosphatidic acid phosphatase | H2O + 1,2-dianteisoheptadecanoyl-sn-glycerol 3-phosphate (14-methyl-hexadecanoyl, anteiso-C17) => 1,2-Dianteisoheptadecanoyl-sn-glycerol + phosphate | cytosol | 3.1.3.4 | - | -
anteisoheptadecanoyl-UDP-glucosyltransferase (monoglucosyl) | 1,2-Dianteisoheptadecanoyl-sn-glycerol + UDPglucose <=> H+ + Monoglucosyl-1,2 dianteisoheptadecanoylglycerol + UDP | cytosol | - | HMPREF9977_RS07365 | -
anteisoheptadecanoyl-UDP-glucosyltransferase (diglucosyl) | Monoglucosyl-1,2 dianteisoheptadecanoylglycerol + UDPglucose <=> Diglucosyl-1,2 dianteisoheptadecanoylglycerol + H+ + UDP | cytosol | - | HMPREF9977_RS07365 | -
anteisoheptadecanoyl-Diacylglycerol kinase | 1,2-Dianteisoheptadecanoyl-sn-glycerol + ATP => ADP + H+ + 1,2-dianteisoheptadecanoyl-sn-glycerol 3-phosphate (14-methyl-hexadecanoyl, anteiso-C17) | cytosol | 2.7.1.107 | HMPREF9977_RS09945 or EQW00_RS06400 or WP_001830377.1 | -
isotetradecanoyl-glycerol-3-phosphate O-acyltransferase | Glycerol 3-phosphate + H+ + fa1coa,Iso-C14:0 CoA Isotetradecanoyl-CoA => 1-isotetradecanoyl-sn-glycerol 3-phosphate (12-methyl-tridecanoyl, iso-C14) + CoA | cytosol | 2.3.1.15 | plsY or (HMPREF9977_RS08290 and HMPREF9977_RS08910) | -
isotetradecanoyl-1-acylglycerol-3-phosphate O-acyltransferase | 1-isotetradecanoyl-sn-glycerol 3-phosphate (12-methyl-tridecanoyl, iso-C14) + fa1coa,Iso-C14:0 CoA Isotetradecanoyl-CoA => CoA + H+ + 1,2-diisotetradecanoyl-sn-glycerol 3-phosphate (12-methyl-tridecanoyl, iso-C14) | cytosol | 2.3.1.51 | WP_002502329.1 or HMPREF9977_RS10660 | -
isotetradecanoyl-phosphatidate cytidylyltransferase | CTP + H+ + 1,2-diisotetradecanoyl-sn-glycerol 3-phosphate (12-methyl-tridecanoyl, iso-C14) => CDP-1,2-diisotetradecanoylglycerol (12-methyl-tridecanoyl, iso-C14) + Diphosphate | cytosol | 2.7.7.41 | HMPREF9977_RS08445 or EQW00_RS07940 | -
isotetradecanoyl-CDPdiacylglycerolsn-glycerol-3-phosphate 3-phosphatidyltransferase | CDP-1,2-diisotetradecanoylglycerol (12-methyl-tridecanoyl, iso-C14) + Glycerol 3-phosphate => CMP + H+ + Phosphatidylglycerophosphate (12-methyltridecanoyl, iso-C14) | cytosol | 2.7.8.5 | pgsA or HMPREF9977_RS08555 | -
isopentadecanoyl-glycerol-3-phosphate O-acyltransferase | Glycerol 3-phosphate + H+ + fa3coa,Iso-C15:0 CoA Isopentadecanoyl-CoA => 1-isopentadecanoyl-sn-glycerol 3-phosphate (13-methyl-tetradecanoyl, iso-C15) + CoA | cytosol | 2.3.1.15 | plsY or (HMPREF9977_RS08290 and HMPREF9977_RS08910) | -
isopentadecanoyl-1-acylglycerol-3-phosphate O-acyltransferase | 1-isopentadecanoyl-sn-glycerol 3-phosphate (13-methyl-tetradecanoyl, iso-C15) + fa3coa,Iso-C15:0 CoA Isopentadecanoyl-CoA => CoA + H+ + 1,2-diisopentadecanoyl-sn-glycerol 3-phosphate (13-methyl-tetradecanoyl, iso-C15) | cytosol | 2.3.1.51 | WP_002502329.1 or HMPREF9977_RS10660 | -
isopentadecanoyl-phosphatidate cytidylyltransferase | CTP + H+ + 1,2-diisopentadecanoyl-sn-glycerol 3-phosphate (13-methyl-tetradecanoyl, iso-C15) => CDP-1,2-diisopentadecanoylglycerol (13-methyl-tetradecanoyl, iso-C15) + Diphosphate | cytosol | 2.7.7.41 | HMPREF9977_RS08445 or EQW00_RS07940 | -
isopentadecanoyl-CDPdiacylglycerolsn-glycerol-3-phosphate 3-phosphatidyltransferase | CDP-1,2-diisopentadecanoylglycerol (13-methyl-tetradecanoyl, iso-C15) + Glycerol 3-phosphate => CMP + H+ + Phosphatidylglycerophosphate (13-methyltetradecanoyl, iso-C15) | cytosol | 2.7.8.5 | pgsA or HMPREF9977_RS08555 | -
isohexadecanoyl-glycerol-3-phosphate O-acyltransferase | Glycerol 3-phosphate + H+ + fa6coa,Iso-C16:0 CoA Isohexadecanoyl-CoA => 1-isohexadecanoyl-sn-glycerol 3-phosphate (14-methyl-pentadecanoyl, iso-C16) + CoA | cytosol | 2.3.1.15 | plsY or (HMPREF9977_RS08910 and HMPREF9977_RS08290) | -
isohexadecanoyl-1-acylglycerol-3-phosphate O-acyltransferase | 1-isohexadecanoyl-sn-glycerol 3-phosphate (14-methyl-pentadecanoyl, iso-C16) + fa6coa,Iso-C16:0 CoA Isohexadecanoyl-CoA => CoA + H+ + 1,2-diisohexadecanoyl-sn-glycerol 3-phosphate (14-methyl-pentadecanoyl, iso-C16) | cytosol | 2.3.1.51 | HMPREF9977_RS10660 or WP_002502329.1 | -
isohexadecanoyl-phosphatidate cytidylyltransferase | CTP + H+ + 1,2-diisohexadecanoyl-sn-glycerol 3-phosphate (14-methyl-pentadecanoyl, iso-C16) => CDP-1,2-diisohexadecanoylglycerol (14-methyl-pentadecanoyl, iso-C16) + Diphosphate | cytosol | 2.7.7.41 | HMPREF9977_RS08445 or EQW00_RS07940 | -